Model Exported from COBRA Toolbox (hongzhonglu/yeast_GEM_multi_omics_analysis): Nicotinate and nicotinamide metabolism
Organism: Saccharomyces cerevisiae S288C
12 reactions and 16 genes.

- CMP + H2O => cytidine + phosphate in the cytoplasm. 5'-nucleotidase (CMP), encoded by PHM8 [YER037W] or SDT1 [YGL224C].
- H2O + UMP => phosphate + uridine in the cytoplasm. 5'-nucleotidase (UMP), encoded by PHM8 [YER037W] or SDT1 [YGL224C].
- H2O + NAD => ADP-ribose + H+ + nicotinamide in the cytoplasm. NAD nucleosidase nuclear, encoded by SIR2 [YDL042C] or HST4 [YDR191W] or HST1 [YOL068C] or HST3 [YOR025W] or HST2 [YPL015C].
- ATP + NADH => ADP + H+ + NADPH in the cytoplasm. NADH kinase, encoded by YEF1 [YEL041W] or UTR1 [YJR049C].
- ATP + H+ + nicotinate + PRPP => ADP + diphosphate + nicotinic acid D-ribonucleotide + phosphate in the cytoplasm. NAPRtase, encoded by NPT1 [YOR209C].
- H2O + nicotinamide => ammonium + nicotinate in the cytoplasm. nicotinamidase, encoded by PNC1 [YGL037C].
- ATP + H+ + nicotinate + PRPP => ADP + diphosphate + nicotinic acid D-ribonucleotide + phosphate in the cytoplasm. NAPRtase, encoded by NPT1 [YOR209C].
- ATP + H+ + nicotinic acid D-ribonucleotide => deamido-NAD(+) + diphosphate in the cytoplasm. nicotinate-nucleotide adenylyltransferase, encoded by NMA2 [YGR010W] or NMA1 [YLR328W].
- ATP + deamido-NAD(+) + H2O + L-glutamine => AMP + diphosphate + H+ + L-glutamate + NAD in the cytoplasm. NAD synthase, encoded by QNS1 [YHR074W].
- ATP + H+ + NMN => diphosphate + NAD in the cytoplasm. nicotinamide-nucleotide adenylyltransferase, encoded by POF1 [YCL047C] or NMA1 [YLR328W].
- 2 H+ + PRPP + quinolinate => carbon dioxide + diphosphate + nicotinic acid D-ribonucleotide in the cytoplasm. nicotinate-nucleotide diphosphorylase (carboxylating), encoded by BNA6 [YFR047C].
- 2 H+ + PRPP + quinolinate => carbon dioxide + diphosphate + nicotinic acid D-ribonucleotide in the cytoplasm. nicotinate-nucleotide diphosphorylase (carboxylating), encoded by BNA6 [YFR047C].

Genes: PHM8, SDT1, SIR2, HST4, HST1, HST3, HST2, QNS1, YEF1, UTR1, NPT1, PNC1, POF1, NMA1, NMA2, BNA6